One subsystem of BiGGr 562_61628, a genome-scale metabolic model of Escherichia coli (genome 562.61628): 9 reactions and 34 genes.
The model file names no subsystems; reactions are grouped by the subsystem or pathway that their identifiers have in BiGG, VMH, KEGG or MetaCyc, so a group may be only a fragment of its pathway.

1. acetate kinase, EC 2.7.2.1, 2.7.2.15
   acetate + ATP(4-) ⇌ acetyl phosphate(2-) + ADP(3-)  (cytosol)
   Genes: BDJGFDGB_04833 or BDJGFDGB_04229 or BDJGFDGB_00598

2. phosphotransacetylase, EC 2.3.1.8
   acetyl-CoA(4-) + phosphate ⇌ acetyl phosphate(2-) + coenzyme A(4-)  (cytosol)
   Genes: BDJGFDGB_04834 or BDJGFDGB_04991

3. acetaldehyde dehydrogenase (acetylating), EC 1.2.1.10
   acetaldehyde + coenzyme A(4-) + NAD(1-) ⇌ acetyl-CoA(4-) + hydron + NADH(2-)  (cytosol)
   Genes: BDJGFDGB_02498 or BDJGFDGB_03431

4. alcohol dehydrogenase (ethanol), EC 1.1.1.1, 1.1.1.71
   ethanol + NAD(1-) ⇌ acetaldehyde + hydron + NADH(2-)  (cytosol)
   Genes: BDJGFDGB_03431 or BDJGFDGB_03771

5. oxaloacetate decarboxylase, EC 1.1.1.38, 1.1.1.40, 4.1.1.3
   hydron + oxaloacetate(2-) → CO2 + pyruvate  (cytosol)
   Genes: BDJGFDGB_04230

6. pyruvate formate lyase, EC 2.3.1.54
   coenzyme A(4-) + pyruvate → acetyl-CoA(4-) + formate  (cytosol)
   Genes: (BDJGFDGB_03100 and BDJGFDGB_03101) or (BDJGFDGB_03100 and BDJGFDGB_00595) or (BDJGFDGB_01559 and BDJGFDGB_01561) or (BDJGFDGB_03100 and BDJGFDGB_03101 and BDJGFDGB_05134)

7. Formate-hydrogen lyase
   formate + hydron → CO2 + dihydrogen  (cytosol)
   Genes: (BDJGFDGB_01712 and BDJGFDGB_05029 and BDJGFDGB_05027 and BDJGFDGB_05025 and BDJGFDGB_05021 and BDJGFDGB_05022 and BDJGFDGB_05026 and BDJGFDGB_05030 and BDJGFDGB_05028 and BDJGFDGB_05024 and BDJGFDGB_05020) or (BDJGFDGB_01712 and BDJGFDGB_00115 and BDJGFDGB_00116 and BDJGFDGB_00117 and BDJGFDGB_00113 and BDJGFDGB_00114 and BDJGFDGB_00112) Closed in the default model.

8. D-lactate dehydrogenase, EC 1.1.1.28
   (R)-lactate + NAD(1-) ⇌ hydron + NADH(2-) + pyruvate  (cytosol)
   Genes: BDJGFDGB_03632

9. acetyl-CoA synthetase, EC 6.2.1.1
   acetate + ATP(4-) + coenzyme A(4-) → acetyl-CoA(4-) + adenosine 5'-monophosphate(2-) + diphosphate(3-)  (cytosol)
   Genes: BDJGFDGB_01699

Genes: BDJGFDGB_02498, BDJGFDGB_03431, BDJGFDGB_01699, BDJGFDGB_03100, BDJGFDGB_03101, BDJGFDGB_00595, BDJGFDGB_01559, BDJGFDGB_01561, BDJGFDGB_05134, BDJGFDGB_04834, BDJGFDGB_04991, BDJGFDGB_04833, BDJGFDGB_04229, BDJGFDGB_00598, BDJGFDGB_03771, BDJGFDGB_04230, BDJGFDGB_01712, BDJGFDGB_05029, BDJGFDGB_05027, BDJGFDGB_05025, BDJGFDGB_05021, BDJGFDGB_05022, BDJGFDGB_05026, BDJGFDGB_05030, BDJGFDGB_05028, BDJGFDGB_05024, BDJGFDGB_05020, BDJGFDGB_00115, BDJGFDGB_00116, BDJGFDGB_00117, BDJGFDGB_00113, BDJGFDGB_00114, BDJGFDGB_00112, BDJGFDGB_03632

Subsystem: Pyruvate metabolism